filtered-Reactions.tbl (DriesClose/Validation-PaRMMoSaHN): pyridoxal 5'-phosphate biosynthesis I
Organism: an organism or community that the file does not name
4 reactions and 5 genes.

1. D-erythrose 4-phosphate:NAD+ oxidoreductase (rxn01331_c0), EC 1.2.1.72
   H2O + NAD + D-Erythrose4-phosphate <-> 2 H+ + NADH + 4-Phosphoerythronate  (cytosol)
   Genes: MAHDIM_03160 or MAHDIM_12715
   KEGG R01825; MetaNetX MNXR97842

2. 3-Phosphoserine:2-oxoglutarate aminotransferase (rxn02914_c0), EC 2.6.1.52
   2-Oxoglutarate + phosphoserine <-> L-Glutamate + 3-Phosphonooxypyruvate  (cytosol)
   Genes: MAHDIM_03515
   KEGG R04173; MetaNetX MNXR103225

3. O-Phospho-4-hydroxy-L-threonine:2-oxoglutarate aminotransferase (rxn03445_c0), EC 2.6.1.52
   2-Oxoglutarate + 4-(Phosphonooxy)-threonine <-> L-Glutamate + 2-Oxo-3-hydroxy-4-phosphobutanoate  (cytosol)
   Genes: MAHDIM_03515
   KEGG R05085; MetaNetX MNXR102169

4. 1-Deoxy-D-xylulose-5-phosphate pyruvate-lyase (carboxylating) (rxn03909_c0), EC 2.2.1.7, 4.1.3.37
   H+ + Pyruvate + Glyceraldehyde3-phosphate -> CO2 + 1-deoxy-D-xylulose5-phosphate  (cytosol)
   Genes: MAHDIM_08040 or MAHDIM_09425
   KEGG R05636; MetaNetX MNXR97831

Genes: MAHDIM_03160, MAHDIM_12715, MAHDIM_03515, MAHDIM_08040, MAHDIM_09425